888746.3 (emmamglass/ProbioticsAndWomensHealth): genome-scale metabolic model of Streptococcus peroris ATCC 700780
File 888746.3.sbml in the GitHub repository emmamglass/ProbioticsAndWomensHealth.

The model has 861 reactions, 942 metabolites and 571 genes. Metabolites by compartment: cytosol 892, extracellular 50.
The model file names no subsystems; reactions are grouped by the subsystem or pathway that their identifiers have in BiGG, VMH, KEGG or MetaCyc, so a group may be only a fragment of its pathway.

Subsystems (reactions, genes):
- Reactions with no subsystem: 93, 76
- Purine metabolism: 58, 66
- Exchange and demand reactions: 51, 0
- Pyrimidine metabolism: 49, 49
- Transport: 42, 0
- Fatty acid biosynthesis: 37, 12
- Cysteine and methionine metabolism: 25, 24
- Glycolysis / Gluconeogenesis: 21, 31
- Metabolism of xenobiotics by cytochrome P450: 20, 2
- Phenylalanine, tyrosine and tryptophan biosynthesis: 19, 27
- Galactose metabolism: 18, 24
- Amino sugar and nucleotide sugar metabolism: 15, 16
- Glycine, serine and threonine metabolism: 15, 19
- One carbon pool by folate: 14, 11
- Nicotinate and nicotinamide metabolism: 14, 17
- Lysine biosynthesis: 14, 13
- Arginine and proline metabolism: 14, 13
- Pentose phosphate pathway: 14, 16
- Pantothenate and CoA biosynthesis: 13, 11
- Phenylalanine metabolism: 13, 12
- Folate biosynthesis: 13, 9
- Alanine, aspartate and glutamate metabolism: 12, 15
- Starch and sucrose metabolism: 11, 14
- Porphyrin and chlorophyll metabolism: 10, 15
- Terpenoid backbone biosynthesis: 10, 7
- Valine, leucine and isoleucine biosynthesis: 10, 5
- Valine, leucine and isoleucine degradation: 10, 4
- Glycerophospholipid metabolism: 10, 7
- Drug metabolism - other enzymes: 9, 16
- Pyruvate metabolism: 8, 15
- Fructose and mannose metabolism: 8, 18
- Vitamin B6 metabolism: 7, 4
- Peptidoglycan biosynthesis: 7, 7
- Fatty acid elongation: 7, 1
- Streptomycin biosynthesis: 6, 10
- Selenocompound metabolism: 6, 16
- Glutathione metabolism: 6, 6
- Ubiquinone and other terpenoid-quinone biosynthesis: 6, 3
- Chlorocyclohexane and chlorobenzene degradation: 5, 2
- Aminobenzoate degradation: 5, 8
- Nitrogen metabolism: 5, 6
- Glycerolipid metabolism: 5, 6
- Propanoate metabolism: 4, 5
- Riboflavin metabolism: 4, 11
- Pentose and glucuronate interconversions: 4, 4
- Sulfur metabolism: 4, 5
- Methane metabolism: 4, 4
- Chloroalkane and chloroalkene degradation: 4, 3
- Drug metabolism - cytochrome P450: 4, 2
- Thiamine metabolism: 4, 6
- D-Glutamine and D-glutamate metabolism: 3, 4
- D-Alanine metabolism: 3, 5
- Inositol phosphate metabolism: 3, 2
- Nitrotoluene degradation: 3, 1
- Glyoxylate and dicarboxylate metabolism: 3, 5
- Tryptophan metabolism: 3, 4
- Fatty Acid Degradation: 3, 3
- Sphingolipid metabolism: 2, 2
- Aminoacyl-tRNA biosynthesis: 2, 5
- Lipopolysaccharide biosynthesis: 2, 2
- Taurine and hypotaurine metabolism: 2, 3
- Butanoate metabolism: 2, 2
- Benzoate degradation: 2, 2
- Butirosin and neomycin biosynthesis: 2, 4
- Biotin metabolism: 2, 2
- Carbon fixation in photosynthetic organisms: 2, 3
- Naphthalene degradation: 2, 2
- Tyrosine metabolism: 2, 2
- Cyanoamino acid metabolism: 2, 1
- Phenylpropanoid biosynthesis: 2, 2
- Lipoic acid metabolism: 2, 1
- Arachidonic acid metabolism: 2, 1
- capsaicin biosynthesis: 2, 0
- archaetidylserine and archaetidylethanolamine biosynthesis: 2, 0
- pyoverdine I biosynthesis: 2, 0
- Steroid hormone biosynthesis: 1, 1
- Glycosphingolipid biosynthesis - ganglio series: 1, 2
- Limonene and pinene degradation: 1, 1
- Caprolactam degradation: 1, 1
- Xylene degradation: 1, 1
- Retinol metabolism: 1, 2
- pyruvate fermentation to acetate and lactate I: 1, 4
- superpathway of seleno-compound metabolism: 1, 1
- cyanate degradation: 1, 1
- Biosynthesis of unsaturated fatty acids: 1, 1
- Steroid degradation: 1, 1
- Styrene degradation: 1, 2
- N-Glycan biosynthesis: 1, 2
- molybdenum cofactor biosynthesis: 1, 2
- Biosynthesis of vancomycin group antibiotics: 1, 1
- Biosynthesis of ansamycins: 1, 2
- superpathway of cytosolic glycolysis (plants), pyruvate dehydrogenase and TCA cycle: 1, 1
- beta-Alanine metabolism: 1, 1
- unsaturated, even numbered fatty acid beta-oxidation: 1, 1
- glycerol degradation V: 1, 2
- Carotenoid biosynthesis: 1, 1
- S-methyl-5'-thioadenosine degradation III: 1, 1
- Synthesis and degradation of ketone bodies: 1, 1
- Penicillin and cephalosporin biosynthesis: 1, 1
- L-lysine biosynthesis I: 1, 0
- 4-aminophenol degradation: 1, 0
- nitrate reduction I (denitrification): 1, 0
- nitrite-dependent anaerobic methane oxidation: 1, 0
- nitrogen fixation II (flavodoxin): 1, 0
- Bisphenol degradation: 1, 0
- L-methionine biosynthesis IV (archaea): 1, 0
- iron reduction and absorption: 1, 0
- enterobacterial common antigen biosynthesis: 1, 0
- assimilatory sulfate reduction II: 1, 0
- rubber biosynthesis: 1, 0
- poly(ribitol phosphate) wall teichoic acid biosynthesis I (B. subtilis): 1, 0
- hydrogen production I: 1, 0

Biomass reaction Biomass Reaction: 0.4 Protein biosynthesis + 0.15 RNA transcription + 0.05 DNA replication + 0.05 Lipid + 0.2 Cell Wall polymer + 0.2 Cofactor Pool + 20 H2O + 20 ATP => Biomass + 20 ADP + 20 Phosphate